8-amino-7-oxononanoate biosynthesis I in an organism or community that the file does not name
Subsystem of SRR22360819_bin.12 (ParkinsonLab/Chicken_microbiome), a genome-scale metabolic model of an organism or community that the file does not name. It holds 7 reactions and 1 gene.

reaction | equation | compartment | EC | gene rule | PMID
rxn05343_c0: Octanoyl-[acyl-carrier protein]:malonyl-[acyl-carrier-protein] C-acyltransferase (decarboxylating) | H+ + Octanoyl-ACP + Malonyl-acyl-carrierprotein- => CO2 + 3-oxodecanoyl-acp + ACP | cytosol | 2.3.1.180 | k141_4528_1442_501 | -
rxn05344_c0: Tetradecanoyl-[acyl-carrier protein]:malonyl-[acyl-carrier-protein] C-acyltransferase (decarboxylating) | H+ + Malonyl-acyl-carrierprotein- + Myristoyl-ACP => CO2 + ACP + 3-oxohexadecanoyl-acp | cytosol | 2.3.1.180 | k141_4528_1442_501 | -
rxn05345_c0: dodecanoyl-[acyl-carrier-protein]:malonyl-[acyl-carrier-protein] C-acyltransferase (decarboxylating) | H+ + Malonyl-acyl-carrierprotein- + Dodecanoyl-ACP => CO2 + ACP + 3-oxotetradecanoyl-acp | cytosol | 2.3.1.180 | k141_4528_1442_501 | -
rxn05346_c0: butyryl-[acyl-carrier protein]:malonyl-[acyl-carrier-protein] C-acyltransferase (decarboxylating) | H+ + Malonyl-acyl-carrierprotein- + Butyryl-ACP => CO2 + ACP + 3-Oxohexanoyl-[acp] | cytosol | 2.3.1.180 | k141_4528_1442_501 | -
rxn05347_c0: Acyl-[acyl-carrier-protein]:malonyl-[acyl-carrier-protein] C-acyltransferase (decarboxylating) | H+ + Malonyl-acyl-carrierprotein- + Acetyl-ACP => CO2 + ACP + Acetoacetyl-ACP | cytosol | 2.3.1.180 | k141_4528_1442_501 | -
rxn05348_c0: Decanoyl-[acyl-carrier protein]:malonyl-[acyl-carrier-protein] C-acyltransferase (decarboxylating) | H+ + Malonyl-acyl-carrierprotein- + Decanoyl-ACP => CO2 + ACP + 3-oxododecanoyl-acp | cytosol | 2.3.1.180 | k141_4528_1442_501 | -
rxn05350_c0: hexanoyl-[acyl-carrier protein]:malonyl-[acyl-carrier-protein] C-acyltransferase (decarboxylating) | H+ + Malonyl-acyl-carrierprotein- + Hexanoyl-ACP => CO2 + ACP + 3-oxooctanoyl-acp | cytosol | 2.3.1.180 | k141_4528_1442_501 | -